One subsystem of AA5 (Toepfer-Lab/C7-maize-syncom), a genome-scale metabolic model of an organism or community that the file does not name: 9 reactions and 7 genes.
The model file names no subsystems; reactions are grouped by the subsystem or pathway that their identifiers have in BiGG, VMH, KEGG or MetaCyc, so a group may be only a fragment of its pathway.

1. L-aminoadipate-semialdehyde dehydrogenase (NADH), EC 1.2.1.31
   L 2 Aminoadipate 6 semialdehyde + H2O + NAD+ → L 2 Aminoadipate + 2 H+ + NADH  (cytosol)
   Genes: WP_079241550.1

2. 2 aminoadipate transaminase, EC 2.6.1.39
   2 Oxoadipate + L-Glutamate ⇌ L 2 Aminoadipate + 2-Oxoglutarate  (cytosol)

3. 5-aminopentanoate:2-oxoglutarate aminotransferase, EC 2.6.1.48
   5-Aminopentanoate + 2-Oxoglutarate ⇌ L-Glutamate + 5-Oxopentanoate  (cytosol)

4. Glutarate-semialdehyde:NAD+ oxidoreductase, EC 1.2.1.20
   H2O + NAD+ + 5-Oxopentanoate ⇌ Glutarate + 2 H+ + NADH  (cytosol)
   Genes: WP_079243292.1

5. Glutaryl-CoA synthetase, EC 6.2.1.6
   ATP + CoA + Glutarate → ADP + Glutaryl-CoA mitochondria + Phosphate  (cytosol)
   Genes: WP_034699171.1

6. Glutaryl CoAdihydrolipoamide S succinyltransferase, EC 2.3.1.61
   S-Glutaryldihydrolipoamide + CoA ⇌ Dihydrolipoamide + Glutaryl-CoA mitochondria  (cytosol)
   Genes: WP_034695469.1 or WP_079241884.1

7. Glutaryl-CoA dehydrogenase (citosol), EC 1.3.8.6, 1.3.99.7
   FAD + H+ + Glutaryl-CoA mitochondria → Crotonoyl-CoA + CO2 + FADH2  (cytosol)
   Genes: WP_079241416.1

8. Cadaverine aminotranferase
   1,5-Diaminopentane + 2-Oxoglutarate → L-Glutamate + H2O + H+ + Piperideine  (cytosol)

9. Piperideine dehydrogenase, EC 1.5.1
   2 H2O + NAD+ + Piperideine → 5-Aminopentanoate + H+ + NADH  (cytosol)
   Genes: WP_079241658.1

Genes: WP_079241550.1, WP_034699171.1, WP_034695469.1, WP_079241884.1, WP_079241416.1, WP_079243292.1, WP_079241658.1

Subsystem: Lysine metabolism